997873.77 (emmamglass/PATHGENN): Lysine biosynthesis
Organism: Bacteroides caccae CL03T12C61
14 reactions and 22 genes.
The model file names no subsystems; reactions are grouped by the subsystem or pathway that their identifiers have in BiGG, VMH, KEGG or MetaCyc, so a group may be only a fragment of its pathway.
The model names genes by KEGG entries, such as sik:K710_1617. These are probably homologs, not this organism's own genes.

- N-Succinyl-L-2,6-diaminopimelate + H2O ⇌ Succinate + LL-2,6-Diaminopimelate in the cytosol. N-Succinyl-LL-2,6-diaminoheptanedioate amidohydrolase (EC 3.5.1.18), encoded by sik:K710_1617.
- LL-2,6-Diaminopimelate + 2-Oxoglutarate → H2O + L-Glutamate + H+ + tetrahydrodipicolinate in the cytosol. Ll-Dap Aminotransferase (EC 2.6.1.83), encoded by bcac:CGC64_14330 or bcac:CGC64_06380.
- L-2-Aminoadipate + 2-Oxoglutarate ⇌ 2-Oxoadipate + L-Glutamate in the cytosol. 2-Aminoadipic Aminotransferase (EC 2.6.1.39), encoded by aar:Acear_1500 or scd:Spica_0930.
- 2-Oxoglutarate + N-Succinyl-L-2,6-diaminopimelate ⇌ N-Succinyl-L-2-amino-6-oxopimelate + L-Glutamate in the cytosol. N-Succinyl-L-2,6-Diaminoheptanedioate:2-Oxoglutarate Amino-Transferase (EC 2.6.1.17), encoded by bcac:CGC64_05690.
- H2O + Succinyl-CoA + tetrahydrodipicolinate ⇌ N-Succinyl-L-2-amino-6-oxopimelate + CoA in the cytosol. Succinyl-Coa:2,3,4,5-Tetrahydropyridine-2,6-Dicarboxylate N-Succinyltransferase (EC 2.3.1.117), no gene assigned.
- tetrahydrodipicolinate + NAD ⇌ Dihydrodipicolinate + NADH + H+ in the cytosol. (S)-2,3,4,5-tetrahydropyridine-2,6-dicarboxylate:NAD(P)+ oxidoreductase (EC 1.3.1.26), encoded by bcac:CGC64_04130.
- NADP + tetrahydrodipicolinate ⇌ NADPH + H+ + Dihydrodipicolinate in the cytosol. (S)-2,3,4,5-tetrahydropyridine-2,6-dicarboxylate:NAD(P)+ oxidoreductase (EC 1.3.1.26), encoded by bcac:CGC64_04130.
- H2O + Acetyl-CoA + tetrahydrodipicolinate ⇌ L-2-Acetamido-6-oxopimelate + CoA in the cytosol. Acetyl-CoA:L-2,3,4,5-tetrahydrodipicolinate N2-acetyltransferase (EC 2.3.1.89), encoded by lyz:DCE79_03525 or ppy:PPE_03303 or fsy:FsymDg_1057.
- LL-2,6-Diaminopimelate ⇌ meso-2,6-Diaminopimelate in the cytosol. DAPE (EC 5.1.1.7), encoded by bcac:CGC64_14325.
- meso-2,6-Diaminopimelate + H+ → CO2 + L-Lysine in the cytosol. DAP-decarboxylase (EC 4.1.1.20), encoded by boa:Bovatus_01125 or bcac:CGC64_15115 or caer:CSV91_01285.
- Saccharopine + H2O + NAD ⇌ NADH + 2-Oxoglutarate + L-Lysine + H+ in the cytosol. N6-(L-1,3-Dicarboxypropyl)-L-Lysine:Nad+ Oxidoreductase (L-Lysine-Forming) (EC 1.5.1.7), encoded by bcac:CGC64_09140.
- ATP + meso-2,6-Diaminopimelate + UDP-N-acetylmuramoyl-L-alanyl-D-glutamate → UDP-N-acetylmuramoyl-L-alanyl-D-gamma-glutamyl-meso-2-6-diaminopimelate + ADP + Phosphate + H+ in the cytosol. Udp-N-Acetylmuramoyl-L-Alanyl-D-Glutamate:(L)-Meso-2,6-Diaminoheptanedioate Gamma-Ligase (Adp-Forming) (EC 6.3.2.13), encoded by smur:BWP33_05770 or bcac:CGC64_04870.
- UDP-N-acetylmuramoyl-L-alanyl-D-gamma-glutamyl-meso-2-6-diaminopimelate + ATP + Ala-Ala ⇌ ADP + Phosphate + H+ + UDP-N-acetylmuramoyl-L-alanyl-D-glutamyl-6-carboxy-L-lysyl-D-alanyl- D-alanine in the cytosol. UDP-N-acetylmuramoyl-L-alanyl-D-glutamyl-meso-2,6-diaminopimeloyl-D-alanyl-D-alanine synthetase (EC 6.3.2.10, 6.3.2.15), encoded by hmo:HM1_1592 or net:Neut_0908 or mmc:Mmcs_4665 or bcac:CGC64_05245.
- H2O + NADP + meso-2,6-Diaminopimelate ⇌ L-2-Amino-6-oxopimelate + NADPH + NH3 + H+ in the cytosol. meso-2,6-diaminoheptanedioate:NADP+ oxidoreductase (deaminating) (EC 1.4.1.16), encoded by bcac:CGC64_17795.